One subsystem of 525309.3 (emmamglass/ProbioticsAndWomensHealth), a genome-scale metabolic model of Limosilactobacillus antri DSM 16041: 9 reactions and 12 genes.
The model file names no subsystems; reactions are grouped by the subsystem or pathway that their identifiers have in BiGG, VMH, KEGG or MetaCyc, so a group may be only a fragment of its pathway.
Gene identifiers with a prefix, such as lor:AYI71_01260, appear to be sequence matches in KEGG and can belong to other species.

1. 1-Deoxy-D-Xylulose-5-Phosphate Synthase, EC 2.2.1.7
   Pyruvate + H+ + Glyceraldehyde3-phosphate -> 1-deoxy-D-xylulose5-phosphate + CO2  (cytosol)
   Genes: lor:AYI71_01260

2. Hydroxymethylpyrimidine Kinase (Phosphorylating), EC 2.7.1.49
   Toxopyrimidine + ATP <-> ADP + H+ + 4-Amino-5-phosphomethyl-2-methylpyrimidine  (cytosol)
   Genes: lrf:LAR_0969 or lfe:LAF_0802

3. Hydroxymethylpyrimidine Phosphokinase, EC 2.7.4.7
   4-Amino-5-phosphomethyl-2-methylpyrimidine + ATP <-> 4-Amino-2-methyl-5-diphosphomethylpyrimidine + ADP  (cytosol)
   Genes: lrf:LAR_0969 or lfe:LAF_0802

4. Tmp-Ppase, EC 2.5.1.3
   4-Methyl-5--2-phosphoethyl-thiazole + H+ + 4-Amino-2-methyl-5-diphosphomethylpyrimidine <-> PPi + Thiamine phosphate  (cytosol)
   Genes: lor:AYI71_14890

5. Rxnqt-4191.D, EC 3.1.3.-, 3.1.3.100, 3.1.3.2
   Thiamine phosphate + H2O -> Thiamin + Phosphate + H+  (cytosol)
   Genes: lor:AYI71_01350 or halc:EY643_02265 or psuu:Psuf_007680 or llm:llmg_1854

6. Thiamine Pyrophosphokinase, EC 2.7.6.2
   ATP + Thiamin <-> AMP + TPP + H+  (cytosol)
   Genes: lor:AYI71_01360

7. Thiamin Diphosphate Phosphohydrolase, EC 3.6.1.15
   TPP + H2O <-> Phosphate + H+ + Thiamine phosphate  (cytosol)
   Genes: lor:AYI71_01350 or halc:EY643_02265 or psuu:Psuf_007680

8. Hydroxyethylthiazole Kinase, EC 2.7.1.50
   4-Methyl-5--2-hydroxyethyl-thiazole + ATP <-> ADP + H+ + 4-Methyl-5--2-phosphoethyl-thiazole  (cytosol)
   Genes: lor:AYI71_14880 or lmu:LBLM1_04865

9. Thiamin Hydrolase, EC 3.5.99.2
   Toxopyrimidine + 4-Methyl-5--2-hydroxyethyl-thiazole -> H2O + Thiamin  (cytosol)
   Genes: lor:AYI71_15515

Genes: lor:AYI71_01350, halc:EY643_02265, psuu:Psuf_007680, llm:llmg_1854, lor:AYI71_01260, lrf:LAR_0969, lfe:LAF_0802, lor:AYI71_14890, lor:AYI71_14880, lmu:LBLM1_04865, lor:AYI71_15515, lor:AYI71_01360

Subsystem: Thiamine metabolism